Cardiolipin Biosynthesis CL(20:2(11Z,14Z)/20:3(11Z,14Z,17Z)/14:0/22:5(7Z,10Z,13Z,16Z,19Z)) (SMP0248427)

Organism: Homo sapiens
Category: Metabolite Pathway / Metabolic

Description
Cardiolipin (CL) is an important component of the inner mitochondrial membrane where it constitutes about 20% of the total lipid composition. It is essential for the optimal function of numerous enzymes that are involved in mitochondrial energy metabolism (Wikipedia). Cardiolipin biosynthesis occurs mainly in the mitochondria, but there also exists an alternative synthesis route for CDP-diacylglycerol that takes place in the endoplasmic reticulum. This second route may supplement this pathway. All membrane-localized enzymes are coloured dark green in the image. First, dihydroxyacetone phosphate (or glycerone phosphate) from glycolysis is used by the cytosolic enzyme glycerol-3-phosphate dehydrogenase [NAD(+)] to synthesize sn-glycerol 3-phosphate. Second, the mitochondrial outer membrane enzyme glycerol-3-phosphate acyltransferase esterifies an acyl-group to the sn-1 position of sn-glycerol 3-phosphate to form 1-acyl-sn-glycerol 3-phosphate (lysophosphatidic acid or LPA). Third, the enzyme 1-acyl-sn-glycerol-3-phosphate acyltransferase converts LPA into phosphatidic acid (PA or 1,2-diacyl-sn-glycerol 3-phosphate) by esterifying an acyl-group to the sn-2 position of the glycerol backbone. PA is then transferred to the inner mitochondrial membrane to continue cardiolipin synthesis. Fourth, magnesium-dependent phosphatidate cytidylyltransferase catalyzes the conversion of PA into CDP-diacylglycerol. Fifth, CDP-diacylglycerol--glycerol-3-phosphate 3-phosphatidyltransferase synthesizes phosphatidylglycerophosphate (PGP). Sixth, phosphatidylglycerophosphatase and protein-tyrosine phosphatase dephosphorylates PGP to form phosphatidylglycerol (PG). Last, cardiolipin synthase catalyzes the synthesis of cardiolipin by transferring a phosphatidyl group from a second CDP-diacylglycerol to PG. It requires a divalent metal cation cofactor.

Reactions among these elements
1. Dihydroxyacetone phosphate + NADH => Glycerol 3-phosphate + NAD; enzyme: Glycerol-3-phosphate dehydrogenase [NAD(+)], cytoplasmic (GPD1)
2. Eicosadienoyl-CoA + Glycerol 3-phosphate => Coenzyme A + LysoPA(20:2(11Z,14Z)/0:0); enzyme: Glycerol-3-phosphate acyltransferase (GPAM)

Proteins
Glycerol-3-phosphate dehydrogenase [NAD(+)], cytoplasmic (GPD1, P21695); 1-Acyl-sn-glycerol-3-phosphate acyltransferase epsilon (AGPAT5, Q9NUQ2); Phosphatidate cytidylyltransferase 2 (CDS2, O95674); CDP-diacylglycerol--glycerol-3-phosphate 3-phosphatidyltransferase, mitochondrial (PGS1, Q32NB8); Phosphatidylglycerophosphatase and protein-tyrosine phosphatase 1 (PTPMT1, Q8WUK0); Cardiolipin synthase (CRLS1, Q9UJA2); Glycerol-3-phosphate acyltransferase

Genes in the diagram
GPAM

Metabolites
Coenzyme A; Cytidine monophosphate; Cytidine triphosphate; Dihydroxyacetone phosphate; Eicosadienoyl-CoA; Eicosatrienoyl-CoA; Glycerol 3-phosphate; Hydrogen Ion; LysoPA(20:2(11Z,14Z)/0:0); NAD; NADH; PG(16:0/16:0); Phosphate; Pyrophosphate; Water

References
PMID 16678169, PMID 21173190, PMID 22409430, PMID 18238778, PMID 24549054, PMID 7772607, PMID 14702039, PMID 17974005